One subsystem of AGORA2 Streptococcus agalactiae MRI Z1 219, a genome-scale metabolic model of Streptococcus agalactiae MRI Z1 219, version 2.01: 13 reactions and 5 genes.

- ATP + 5-Phospho-alpha-D-ribose 1-diphosphate → Diphosphate + 1-(5-Phosphoribosyl)-ATP in the cytosol. ATP phosphoribosyltransferase (EC 2.4.2.17), no gene assigned. MetaNetX MNXR68424.
- Water + 1-(5-Phosphoribosyl)-ATP → proton + Diphosphate + 1-(5-Phosphoribosyl)-AMP in the cytosol. phosphoribosyl-ATP pyrophosphatase (EC 3.6.1.31), no gene assigned. MetaNetX MNXR4426.
- Water + 1-(5-Phosphoribosyl)-AMP → 1-(5-Phosphoribosyl)-5-[(5-phosphoribosylamino)methylideneamino]imidazole-4-carboxamide in the cytosol. phosphoribosyl-AMP cyclohydrolase (EC 3.5.4.19), no gene assigned. MetaNetX MNXR4424.
- 1-(5-Phosphoribosyl)-5-[(5-phosphoribosylamino)methylideneamino]imidazole-4-carboxamide ⇌ 5-[(5-phospho-1-deoxyribulos-1-ylamino)methylideneamino]-1-(5-phosphoribosyl)imidazole-4-carboxamide in the cytosol. 1-(5-phosphoribosyl)-5-[(5-phosphoribosylamino)methylideneamino)imidazole-4-carboxamide isomerase (EC 5.3.1.16), no gene assigned. MetaNetX MNXR4439.
- L-glutamine + 5-[(5-phospho-1-deoxyribulos-1-ylamino)methylideneamino]-1-(5-phosphoribosyl)imidazole-4-carboxamide → 5-Amino-1-(5-Phospho-D-ribosyl)imidazole-4-carboxamide + D-erythro-1-(Imidazol-4-yl)glycerol 3-phosphate + L-glutamate + proton in the cytosol. Imidazole-glycerol-3-phosphate synthase (EC 2.4.2.-), no gene assigned. MetaNetX MNXR31741.
- D-erythro-1-(Imidazol-4-yl)glycerol 3-phosphate → Water + 3-(Imidazol-4-yl)-2-oxopropyl phosphate in the cytosol. imidazoleglycerol-phosphate dehydratase (EC 4.2.1.19), no gene assigned. MetaNetX MNXR3090.
- 2-Oxoglutarate + L-Histidinol phosphate ⇌ L-glutamate + 3-(Imidazol-4-yl)-2-oxopropyl phosphate in the cytosol. Histidinol-phosphate aminotransferase (EC 2.6.1.9), no gene assigned. MetaNetX MNXR31722.
- N-Formimidoyl-L-glutamate + Water + proton → Formamide + L-glutamate in the cytosol. formimidoylglutamase (EC 3.5.3.8), encoded by SAG0167_RS116820. MetaNetX MNXR33152.
- Water + L-Histidinol phosphate → L-Histidinol + hydrogenphosphate in the cytosol. histidinol-phosphatase (EC 3.1.3.15), no gene assigned. MetaNetX MNXR2969.
- Water + L-Histidinol + 2 Nicotinamide adenine dinucleotide → 3 proton + L-histidine + 2 Nicotinamide adenine dinucleotide - reduced in the cytosol. histidinol dehydrogenase (EC 1.1.1.23), no gene assigned. MetaNetX MNXR2968.
- proton + L-histidine → Carbon dioxide + Histamine in the cytosol. Histidine Decarboxylase (EC 4.1.1.22, 4.1.1.28), encoded by SAG0167_RS118440 or WP_000019267.1. Rhea 20843; KEGG R01167; MetaNetX MNXR100581.
- Water + imidazole-4-acetaldehyde + Nicotinamide adenine dinucleotide → 2 proton + imidazol-4-ylacetate + Nicotinamide adenine dinucleotide - reduced in the cytosol. Imidazole Acetaldeyde Dehydrogenase (EC 1.2.1.3), encoded by WP_000323650.1. Rhea 31062; KEGG R04065; MetaNetX MNXR95745.
- Water + N-Formyl-L-aspartate ⇌ L-aspartate + Formate in the cytosol. N-Formyl-L-aspartate amidohydrolase, encoded by SAG0167_RS113575.

Genes: SAG0167_RS116820, SAG0167_RS118440, WP_000019267.1, WP_000323650.1, SAG0167_RS113575

Subsystem: Histidine metabolism